KBase model GCF_000215085.1: Methane metabolism
Organism: Desulforamulus ruminis DSM 2154
6 reactions and 15 genes.
The model file names no subsystems; reactions are grouped by the subsystem or pathway that their identifiers have in BiGG, VMH, KEGG or MetaCyc, so a group may be only a fragment of its pathway.

1. Coenzyme B:coenzyme M:methanophenazine oxidoreductase (rxn03126_c0), EC 1.8.98.1
   H+ + CoM-S-S-CoB + Dihydromethanophenazine => CoM + HTP + Methanophenazine  (cytosol)
   Genes: (DESRU_RS13665 and DESRU_RS17035) or (DESRU_RS13670 and DESRU_RS17040) or DESRU_RS17010

2. (2R)-O-phospho-3-sulfolactate sulfo-lyase (rxn07307_c0), EC 4.4.1.19
   Phosphoenolpyruvate + Sulfite => (2R)-Phosphosulfolactate  (cytosol)
   Genes: DESRU_RS11850

3. D-arabino-hex-3-ulose-6-phosphate isomerase (rxn03644_c0), EC 5.3.1.27
   D-arabino-6-Phospho-hex-3-ulose <=> D-fructose-6-phosphate  (cytosol)
   Genes: DESRU_RS15815

4. ATP:D-fructose-6-phosphate 1-phosphotransferase (rxn00545_c0), EC 2.7.1.11
   ATP + D-fructose-6-phosphate <=> ADP + H+ + D-fructose-1,6-bisphosphate  (cytosol)
   Genes: DESRU_RS06900 and DESRU_RS11020 and DESRU_RS19425

5. D-Fructose-1,6-bisphosphate 1-phosphohydrolase (rxn00549_c0), EC 3.1.3.11
   H2O + D-fructose-1,6-bisphosphate => Phosphate + D-fructose-6-phosphate  (cytosol)
   Genes: DESRU_RS13495

6. D-fructose-1,6-bisphosphate D-glyceraldehyde-3-phosphate-lyase (glycerone-phosphate-forming) (rxn00786_c0), EC 4.1.2.13
   D-fructose-1,6-bisphosphate <=> Glycerone-phosphate + Glyceraldehyde3-phosphate  (cytosol)
   Genes: DESRU_RS15875 and DESRU_RS19390 and DESRU_RS18705 and DESRU_RS19220